TCA cycle in Plasmodium falciparum 3D7
Subsystem of pfal_Schizont (Chenmengpin/computational-biology), a genome-scale metabolic model of Plasmodium falciparum 3D7. It holds 3 reactions and 3 genes.

1. glutamate dehydrogenase (NADP), apicoplast (GLUDyc)
   L-Glutamate + H2O + Nicotinamideadeninedinucleotidephosphate ⇌ 2-Oxoglutarate + H+ + Nicotinamideadeninedinucleotidephosphate-reduced + Ammonium  (apicoplast)
   Genes: GDH1 [PF3D7_1416500] or GDH2 [PF3D7_1430700]

2. glutamate dehydrogenase (NADP) (GLUDy), EC 1.4.1.13, 1.4.1.3, 1.4.1.4
   L-Glutamate + H2O + Nicotinamideadeninedinucleotidephosphate ⇌ 2-Oxoglutarate + H+ + Nicotinamideadeninedinucleotidephosphate-reduced + Ammonium  (cytosol)
   Genes: GDH1 [PF3D7_1416500] or GDH2 [PF3D7_1430700]

3. ornithine transaminase reversible (ORNTAr)
   2-Oxoglutarate + Ornithine ⇌ L-Glutamate + L-Glutamate5-semialdehyde  (cytosol)
   Genes: OAT [PF3D7_0608800]

Genes: GDH1, GDH2, OAT